Lactobacillus plantarum strain ATCC 8014 (Tjmoutinho/Lactobacillus): Phenylalanine, tyrosine and tryptophan biosynthesis
Organism: Lactiplantibacillus plantarum
13 reactions and 13 genes.
The model file names no subsystems; reactions are grouped by the subsystem or pathway that their identifiers have in BiGG, VMH, KEGG or MetaCyc, so a group may be only a fragment of its pathway.

- ATP + Shikimate <=> ADP + H+ + 3-phosphoshikimate in the cytosol. ATP:shikimate 3-phosphotransferase (EC 2.7.1.71), encoded by 1590_._586_._peg_._524.
- NAD + Prephenate => NADH + CO2 + p-hydroxyphenylpyruvate in the cytosol. Prephenate:NAD+ oxidoreductase(decarboxylating) (EC 1.3.1.12), encoded by 1590_._586_._peg_._525.
- NADP + Prephenate => NADPH + CO2 + p-hydroxyphenylpyruvate in the cytosol. Prephenate:NADP+ oxidoreductase(decarboxylating) (EC 1.3.1.13), encoded by 1590_._586_._peg_._525.
- NADP + Shikimate <=> NADPH + H+ + 3-Dehydroshikimate in the cytosol. Shikimate:NADP+ 3-oxidoreductase (EC 1.1.1.25, 1.1.1.282), encoded by 1590_._586_._peg_._1725 or 1590_._586_._peg_._1728 or 1590_._586_._peg_._1729.
- 5-O--1-Carboxyvinyl-3-phosphoshikimate => Phosphate + Chorismate in the cytosol. 5-O-(1-Carboxyvinyl)-3-phosphoshikimate phosphate-lyase (chorismate-forming) (EC 4.2.3.5), encoded by 1590_._586_._peg_._528.
- L-Glutamine + Chorismate => Pyruvate + L-Glutamate + H+ + Anthranilate in the cytosol. Chorismate pyruvate-lyase (amino-accepting) (EC 4.1.3.27), encoded by 1590_._586_._peg_._2940.
- Anthranilate + PRPP => PPi + H+ + N-5-phosphoribosyl-anthranilate in the cytosol. N-(5-Phospho-D-ribosyl)anthranilate:pyrophosphate phosphoribosyl-transferase (EC 2.4.2.18), encoded by 1590_._586_._peg_._2942.
- N-5-phosphoribosyl-anthranilate <=> 1-(2-carboxyphenylamino)-1-deoxyribulose 5-phosphate in the cytosol. N-(5-Phospho-beta-D-ribosyl)anthranilate ketol-isomerase (EC 5.3.1.24), encoded by 1590_._586_._peg_._2944.
- H+ + 1-(2-carboxyphenylamino)-1-deoxyribulose 5-phosphate => H2O + CO2 + Indoleglycerol phosphate in the cytosol. 1-(2-Carboxyphenylamino)-1-deoxy-D-ribulose-5-phosphate carboxy-lyase(cyclizing) (EC 4.1.1.48), encoded by 1590_._586_._peg_._2943.
- Indoleglycerol phosphate <=> Glyceraldehyde3-phosphate + indol in the cytosol. (1S,2R)-1-C-(indol-3-yl)glycerol 3-phosphate D-glyceraldehyde-3-phosphate-lyase (EC 4.1.2.8, 4.2.1.20), encoded by 1590_._586_._peg_._2945 and 1590_._586_._peg_._2946.
- L-Serine + indol => H2O + L-Tryptophan in the cytosol. L-serine hydro-lyase (adding indole; L-tryptophan-forming) (EC 4.2.1.122, 4.2.1.20), encoded by 1590_._586_._peg_._2945 and 1590_._586_._peg_._2946.
- NH3 + Chorismate => H2O + Pyruvate + H+ + Anthranilate in the cytosol. chorismate pyruvate-lyase (amino-accepting; anthranilate-forming) (EC 4.1.3.27), encoded by 1590_._586_._peg_._2940.
- 5-Dehydroquinate => H2O + 3-Dehydroshikimate in the cytosol. 3-Dehydroquinate hydro-lyase (EC 4.2.1.10), encoded by 1590_._586_._peg_._1724.

Genes: 1590_._586_._peg_._2945, 1590_._586_._peg_._2946, 1590_._586_._peg_._524, 1590_._586_._peg_._525, 1590_._586_._peg_._2940, 1590_._586_._peg_._1725, 1590_._586_._peg_._1728, 1590_._586_._peg_._1729, 1590_._586_._peg_._528, 1590_._586_._peg_._2944, 1590_._586_._peg_._2942, 1590_._586_._peg_._1724, 1590_._586_._peg_._2943